acrylonitrile degradation I in an organism or community that the file does not name
Subsystem of NM10 (wtscott31/megasphaera-mjr8396c-gem), a genome-scale metabolic model of an organism or community that the file does not name. It holds 7 reactions and 1 gene.

1. Acetamide amidohydrolase, EC 3.5.1.4
   H2O + Acetamide => NH3 + Acetate  (cytosol)
   Genes: APHY01000007_1_3
   KEGG R00321; MetaNetX MNXR95815

2. 2-phenylacetamide amidohydrolase, EC 3.5.1.4
   H+ + H2O + 2-Phenylacetamide => NH3 + PACT  (cytosol)
   Genes: APHY01000007_1_3
   KEGG R02540; MetaNetX MNXR95813

3. Indole-3-acetamide amidohydrolase, EC 3.5.1.4
   H2O + Indole-3-acetamide => NH3 + Indoleacetate  (cytosol)
   Genes: APHY01000007_1_3
   KEGG R03096; MetaNetX MNXR95814

4. 4-Guanidinobutanamide amidohydrolase, EC 3.5.1.4
   H2O + 4-Guanidinobutanamide => NH3 + 4-Guanidinobutanoate  (cytosol)
   Genes: APHY01000007_1_3
   KEGG R03180; MetaNetX MNXR95812

5. AMID5, EC 3.5.1.4
   H2O + Acrylamide => NH3 + Acrylate  (cytosol)
   Genes: APHY01000007_1_3
   KEGG R05551; MetaNetX MNXR95816

6. Acylamide aminohydrolase, EC 3.5.1.4
   H2O + Benzamide => NH3 + Benzoate  (cytosol)
   Genes: APHY01000007_1_3
   KEGG R05590; MetaNetX MNXR109702

7. Monocarboxylic acid amide amidohydrolase, EC 3.5.1.4
   H2O + Monocarboxylic acid amide => NH3 + Carboxylic acid  (cytosol)
   Genes: APHY01000007_1_3
   KEGG R03909; MetaNetX MNXR108518